One subsystem of SRR9206312.asm1 (Gibbons-Lab/2021_microbiome_course_data), a genome-scale metabolic model of an organism or community that the file does not name: 6 reactions and 9 genes.
The model file names no subsystems; reactions are grouped by the subsystem or pathway that their identifiers have in BiGG, VMH, KEGG or MetaCyc, so a group may be only a fragment of its pathway.

1. CHOLD3
   Choline + NADP+ => Betaine aldehyde + H+ + NADPH  (cytosol)
   Genes: k141_136_22

2. Glycine-cleavage complex, EC 1.4.4.2
   Glycine + H+ + Lipoylprotein S2X => S Aminomethyldihydrolipoylprotein CH6NS2X + CO2  (cytosol)
   Genes: k141_58_130 or (k141_116_6 and k141_58_130) or (k141_22_4 and k141_58_130 and k141_62_72)

3. 2-Oxobutanoate dehydrogenase, cytosolic
   2-Oxobutanoate + CoA + NAD+ => CO2 + NADH + Propanoyl-CoA  (cytosol)
   Genes: (k141_23_29 and k141_62_72) or (k141_23_29 and k141_91_39)

4. SERDA
   L-Serine => 2-aminoprop-2-enoate + H2O + H+  (cytosol)
   Genes: k141_21_20

5. APDH
   2-aminoprop-2-enoate + H2O + H+ => Ammonium + Pyruvate  (cytosol)

6. Serine racemase, EC 5.1.1.10, 5.1.1.18
   L-Serine <=> D-Serine  (cytosol)
   Genes: k141_125_40

Genes: k141_136_22, k141_58_130, k141_116_6, k141_22_4, k141_62_72, k141_23_29, k141_91_39, k141_21_20, k141_125_40

Subsystem: Glycine, serine and threonine metabolism